Glycolysis / gluconeogenesis in Saccharomyces cerevisiae S288C
Subsystem of The Consensus Genome-Scale Metabolic Model of Yeast (hongzhonglu/digital_cell_course), a genome-scale metabolic model of Saccharomyces cerevisiae S288C. It holds 31 reactions and 42 genes.

- acetaldehyde + H+ + NADH -> ethanol + NAD in the mitochondrion. mitochondrial alcohol dehydrogenase (EC 1.1.1.1), encoded by ADH4 or ADH3. PMID 12499363.
- acetaldehyde + H2O + NAD -> acetate + 2 H+ + NADH in the mitochondrion. aldehyde dehydrogenase (acetylaldehyde, NAD) (EC 1.2.1.5), encoded by ALD4. PMID 15256563.
- D-fructose 1-phosphate <-> D-glyceraldehyde + dihydroxyacetone phosphate in the cytoplasm. D-fructose 1-phosphate D-glyceraldehyde-3-phosphate-lyase (EC 4.1.2.13), encoded by FBA1.
- D-fructose 1,6-bisphosphate <-> dihydroxyacetone phosphate + glyceraldehyde 3-phosphate in the cytoplasm. fructose-bisphosphate aldolase (EC 4.1.2.13), encoded by FBA1. PMID 8435847.
- sedoheptulose 1,7-bisphosphate <-> D-erythrose 4-phosphate + dihydroxyacetone phosphate in the cytoplasm. sedoheptulose 1,7-bisphosphate D-glyceraldehyde-3-phosphate-lyase (EC 4.1.2.13), encoded by FBA1.
- dihydroxyacetone phosphate <-> glyceraldehyde 3-phosphate in the cytoplasm. triose-phosphate isomerase (EC 5.3.1.1), encoded by TPI1. PMID 6759603.
- glyceraldehyde 3-phosphate + NAD + phosphate <-> 1,3-bisphospho-D-glycerate + H+ + NADH in the cytoplasm. glyceraldehyde-3-phosphate dehydrogenase (EC 1.2.1.12), encoded by TDH3 or TDH1 or TDH2. PMID 3905788.
- 1,3-bisphospho-D-glycerate <-> 2,3-bisphospho-D-glyceric acid + H+ in the cytoplasm. diphosphoglyceromutase (EC 5.4.2.11), encoded by GPM1. PMID 6313356.
- 1,3-bisphospho-D-glycerate + ADP <-> 3-phosphonato-D-glycerate(3-) + ATP in the cytoplasm. phosphoglycerate kinase (EC 2.7.2.3), encoded by PGK1. PMID 6347186.
- 3-phosphonato-D-glycerate(3-) <-> 2-phospho-D-glyceric acid in the cytoplasm. phosphoglycerate mutase (EC 5.4.2.11), encoded by YOR283W or GPM1. PMID 3033435.
- 2-phospho-D-glyceric acid <-> H2O + phosphoenolpyruvate in the cytoplasm. enolase (EC 4.2.1.11), encoded by ERR2 or ENO1 or ENO2 or ERR3 or ERR1. PMID 7520111.
- ADP + H+ + phosphoenolpyruvate -> ATP + pyruvate in the cytoplasm. pyruvate kinase (EC 2.7.1.40), encoded by CDC19 or PYK2. PMID 6185493.
- H+ + pyruvate -> acetaldehyde + CO2 in the cytoplasm. pyruvate decarboxylase (EC 4.1.1.-, 4.1.1.1, 4.1.1.43, 4.1.1.74), encoded by PDC6 or PDC1 or PDC5.
- acetaldehyde + H2O + NADP(+) -> acetate + 2 H+ + NADPH in the cytoplasm. aldehyde dehydrogenase (acetaldehyde, NADP) (EC 1.2.1.4), encoded by ALD6. PMID 15256563.
- acetaldehyde + H+ + pyruvate -> (R)-acetoin + CO2 in the cytoplasm. pyruvate decarboxylase (acetoin-forming) (EC 4.1.1.-, 4.1.1.1, 4.1.1.43, 4.1.1.74), encoded by PDC6 or PDC1 or PDC5. PMID 12902239.
- acetaldehyde + H+ + NADH -> ethanol + NAD in the cytoplasm. alcohol dehydrogenase, (acetaldehyde to ethanol) (EC 1.1.1.1), encoded by ADH5 or ADH1. PMID 12499363.
- acetaldehyde + H2O + NAD -> acetate + 2 H+ + NADH in the cytoplasm. acetaldehyde dehydrogenase (EC 1.2.1.3), encoded by HFD1 or ALD2 or ALD5 or ALD4. MetaNetX ID curated (PR #220) | KEGG ID curated (PR #220) | model.S(601,851) curated (PR #222)
- ATP + D-fructose -> ADP + D-fructose 6-phosphate + H+ in the cytoplasm. hexokinase (D-fructose:ATP) (EC 2.7.1.1), encoded by NGK1 or HXK1 or HXK2.
- D-glucose 6-phosphate <-> D-fructose 6-phosphate in the cytoplasm. glucose-6-phosphate isomerase (EC 5.3.1.9), encoded by PGI1. PMID 8435847. alternative MetaNetX ID MNXR130328 (PR #220)
- ATP + D-fructose 6-phosphate -> ADP + D-fructose 1,6-bisphosphate + H+ in the cytoplasm. phosphofructokinase (EC 2.7.1.11), encoded by PFK1 and PFK2. PMID 3007939.
- ATP + D-glucose -> ADP + D-glucose 6-phosphate + H+ in the cytoplasm. hexokinase (D-glucose:ATP) (EC 2.7.1.1, 2.7.1.2), encoded by NGK1 or GLK1 or HXK1 or HXK2 or EMI2. PMID 6394965.
- ATP + D-mannose -> ADP + D-mannose 6-phosphate + H+ in the cytoplasm. hexokinase (D-mannose:ATP) (EC 2.7.1.1), encoded by NGK1 or HXK1 or HXK2.
- CoA + NAD + pyruvate -> acetyl-CoA + CO2 + NADH in the mitochondrion. pyruvate dehydrogenase (EC 1.2.4.1, 1.8.1.4, 2.3.1.12), encoded by PDB1 and PDA1 and LPD1 and PDX1 and LAT1. PMID 8433986.
- ATP + D-fructose -> ADP + H+ + beta-D-Fructose 6-phosphate in the cytoplasm. ATP:D-fructose 6-phosphotransferase (EC 2.7.1.1), encoded by NGK1. added after new annotation (PR #142)
- ATP + beta-D-Glucose -> ADP + H+ + beta-D-Glucose 6-phosphate in the cytoplasm. ATP:beta-D-glucose 6-phosphotransferase (EC 2.7.1.1), encoded by NGK1. added after new annotation (PR #142)
- alpha-D-Glucose 6-phosphate <-> beta-D-Glucose 6-phosphate in the cytoplasm. alpha-D-Glucose 6-phosphate ketol-isomerase (EC 5.1.3.15), encoded by YMR099C. added after new annotation (PR #142)
- ATP + alpha-D-Glucose -> ADP + H+ + alpha-D-Glucose 6-phosphate in the cytoplasm. ATP:alpha-D-glucose 6-phosphotransferase (EC 2.7.1.1), encoded by NGK1. added after new annotation (PR #142)
- ATP + D-Glucosamine -> ADP + alpha-D-glucosamine 6-phosphate + H+ in the cytoplasm. ATP:D-glucosamine 6-phosphotransferase (EC 2.7.1.1), encoded by NGK1. added after new annotation (PR #142)
- ATP + beta-D-Fructose -> ADP + H+ + beta-D-Fructose 6-phosphate in the cytoplasm. ATP:D-fructose 6-phosphotransferase (EC 2.7.1.1), encoded by NGK1. added after new annotation (PR #142)
- ATP + sedoheptulose 7-phosphate -> ADP + H+ + sedoheptulose 1,7-bisphosphate in the cytoplasm. phosphofructokinase (s7p) (EC 2.7.1.11), encoded by PFK1 and PFK2.
- H2O + sedoheptulose 1,7-bisphosphate -> phosphate + sedoheptulose 7-phosphate in the cytoplasm. sedoheptulose bisphosphatase (EC 3.1.3.37), encoded by SHB17. PMID 21663798, 22672422. model.S(610,855) curated (PR #222)